Tetracycline biosynthesis in Lactobacillus fermentum (strain NBRC 3956 / LMG 18251)
Subsystem of Path2Models BMID000000140872, a genome-scale metabolic model of Lactobacillus fermentum (strain NBRC 3956 / LMG 18251). It holds 1 reaction and 6 genes.
The model assigns no subsystems; reactions are grouped by the KEGG pathway of their KEGG reaction, so a group may be only a fragment of its pathway. Arrows are two-way because the pipeline did not curate directions.

- H(+) + malonyl-CoA(5-) + ADP + phosphate <-> acetyl-CoA(4-) + ATP + bicarbonate in the intracellular. Acetyl-CoA:carbon-dioxide ligase (ADP-forming) (EC 6.4.1.2), encoded by LAF_0315 or LAF_0317 or LAF_0318 or LAF_0319 or LAF_1610 or LAF_1611.